Pyrimidine metabolism in Lacticaseibacillus casei 5b
Subsystem of Lactobacillus casei 5b (Tjmoutinho/Lactobacillus), a genome-scale metabolic model of Lacticaseibacillus casei 5b. It holds 45 reactions and 37 genes.
The model file names no subsystems; reactions are grouped by the subsystem or pathway that their identifiers have in BiGG, VMH, KEGG or MetaCyc, so a group may be only a fragment of its pathway.

reaction | equation | compartment | EC | gene rule | PMID
ATP:CMP phosphotransferase | ATP + CMP + H+ ⇌ ADP + CDP | cytosol | 2.7.4.14, 2.7.4.25 | 1378069_._5_._peg_._976 | -
2'-Deoxycytidine diphosphate:oxidized-thioredoxin 2'-oxidoreductase | CDP + trdrd → H2O + dCDP + trdox | cytosol | 1.17.4.1 | 1378069_._5_._peg_._1068 and 1378069_._5_._peg_._1069 and 1378069_._5_._peg_._1847 | -
ATP:dCDP phosphotransferase | ATP + dCDP ⇌ ADP + dCTP | cytosol | 2.7.4.6 | 1378069_._5_._peg_._1856 | -
dCTP aminohydrolase (dUMP-forming) | 2 H2O + dCTP ⇌ PPi + NH3 + H+ + dUMP | cytosol | 3.5.4.30 | 1378069_._5_._peg_._1109 | -
ATP:deoxyuridine 5'-phosphotransferase | ATP + Deoxyuridine ⇌ ADP + H+ + dUMP | cytosol | 2.7.1.21 | 1378069_._5_._peg_._493 | -
ATP:dUMP phosphotransferase | ATP + H+ + dUMP ⇌ ADP + dUDP | cytosol | 2.7.4.4, 2.7.4.9 | 1378069_._5_._peg_._1222 | -
ATP:dUDP phosphotransferase | ATP + dUDP ⇌ ADP + dUTP | cytosol | 2.7.4.6 | 1378069_._5_._peg_._1856 | -
dUTP nucleotidohydrolase | H2O + dUTP → PPi + 2 H+ + dUMP | cytosol | 3.6.1.19, 3.6.1.23 | 1378069_._5_._peg_._2653 or 1378069_._5_._peg_._2035 | -
5,10-Methylenetetrahydrofolate:dUMP C-methyltransferase | 5-10-Methylenetetrahydrofolate + dUMP → dTMP + Dihydrofolate | cytosol | 2.1.1.45 | 1378069_._5_._peg_._985 | -
ATP:thymidine 5'-phosphotransferase | ATP + Thymidine ⇌ ADP + H+ + dTMP | cytosol | 2.7.1.21 | 1378069_._5_._peg_._493 | -
ATP:dTMP phosphotransferase | ATP + H+ + dTMP ⇌ ADP + dTDP | cytosol | 2.7.4.12, 2.7.4.13, 2.7.4.9 | 1378069_._5_._peg_._296 | -
ATP:dTDP phosphotransferase | ATP + dTDP ⇌ ADP + TTP | cytosol | 2.7.4.6 | 1378069_._5_._peg_._1856 | -
ATP:dCMP phosphotransferase | ATP + H+ + dCMP ⇌ ADP + dCDP | cytosol | 2.7.4.14, 2.7.4.25 | 1378069_._5_._peg_._976 | -
NADPH:oxidized-thioredoxin oxidoreductase | NADPH + H+ + trdox ⇌ NADP + trdrd | cytosol | 1.6.4.5, 1.8.1.9 | 1378069_._5_._peg_._1778 or 1378069_._5_._peg_._2076 | -
2'-Deoxyuridine 5'-triphosphate:oxydized-thioredoxin 2'-oxidoreductase | CTP + trdrd → H2O + dCTP + trdox | cytosol | 1.17.4.2 | 1378069_._5_._peg_._2885 | -
2'-Deoxyuridine 5'-triphosphate:oxydized-thioredoxin 2'-oxidoreductase | UTP + trdrd → H2O + dUTP + trdox | cytosol | 1.17.4.2 | 1378069_._5_._peg_._2885 | -
2'-Deoxyuridine 5'-diphosphate:oxidized-thioredoxin 2'-oxidoreductase | UDP + trdrd → H2O + dUDP + trdox | cytosol | 1.17.4.1 | 1378069_._5_._peg_._1068 and 1378069_._5_._peg_._1069 and 1378069_._5_._peg_._1847 | -
ATP:CDP phosphotransferase | ATP + CDP ⇌ ADP + CTP | cytosol | 2.7.4.6 | 1378069_._5_._peg_._1856 | -
UTP:ammonia ligase(ADP-forming) | ATP + NH3 + UTP ⇌ ADP + Phosphate + CTP + 2 H+ | cytosol | 6.3.4.2 | 1378069_._5_._peg_._52 or 1378069_._5_._peg_._1339 | -
dCMP aminohydrolase | H2O + H+ + dCMP → NH3 + dUMP | cytosol | 3.5.4.12 | 1378069_._5_._peg_._1080 | -
(S)-Dihydroorotate amidohydrolase | H2O + S-Dihydroorotate ⇌ H+ + N-Carbamoyl-L-aspartate | cytosol | 3.5.2.3 | 1378069_._5_._peg_._1053 | -
ITP:cytidine 5'-phosphotransferase | ITP + Cytidine ⇌ CMP + H+ + IDP | cytosol | 2.7.1.48 | 1378069_._5_._peg_._976 | -
ITP:uridine 5'-phosphotransferase | ITP + Uridine ⇌ H+ + IDP + UMP | cytosol | 2.7.1.48 | 1378069_._5_._peg_._2703 | -
GTP:uridine 5'-phosphotransferase | GTP + Uridine ⇌ GDP + H+ + UMP | cytosol | 2.7.1.48 | 1378069_._5_._peg_._2703 | -
ATP:UMP phosphotransferase | ATP + H+ + UMP ⇌ ADP + UDP | cytosol | 2.7.4.14, 2.7.4.22, 2.7.4.4 | 1378069_._5_._peg_._2387 or 1378069_._5_._peg_._1222 | -
ATP:uridine 5'-phosphotransferase | ATP + Uridine ⇌ ADP + H+ + UMP | cytosol | 2.7.1.48 | 1378069_._5_._peg_._2703 | -
GTP:cytidine 5'-phosphotransferase | GTP + Cytidine ⇌ GDP + CMP + H+ | cytosol | 2.7.1.-, 2.7.1.48 | 1378069_._5_._peg_._2703 | -
2',3'-Cyclic CMP 3'-nucleotidohydrolase | H2O + 2',3'-Cyclic CMP → H+ + 3'-CMP | cytosol | 3.1.4.16 | 1378069_._5_._peg_._958 | -
2',3'-Cyclic UMP 3'-nucleotidohydrolase | H2O + 2',3'-Cyclic UMP → H+ + 3'-UMP | cytosol | 3.1.4.16 | 1378069_._5_._peg_._958 | -
hydrogen-carbonate:L-glutamine amido-ligase (ADP-forming, carbamate-phosphorylating) | H2O + 2 ATP + L-Glutamine + H2CO3 → 2 ADP + Phosphate + L-Glutamate + 2 H+ + Carbamoylphosphate | cytosol | 6.3.5.5 | 1378069_._5_._peg_._1051 and 1378069_._5_._peg_._1052 | -
Carbamoyl-phosphate:L-aspartate carbamoyltransferase | L-Aspartate + Carbamoylphosphate → Phosphate + H+ + N-Carbamoyl-L-aspartate | cytosol | 2.1.3.2 | 1378069_._5_._peg_._1054 | -
ATP:cytidine 5'-phosphotransferase | ATP + Cytidine ⇌ ADP + CMP + H+ | cytosol | 2.7.1.-, 2.7.1.213, 2.7.1.48 | 1378069_._5_._peg_._2703 | -
Deoxycytidine aminohydrolase | H2O + H+ + Deoxycytidine → NH3 + Deoxyuridine | cytosol | 3.5.4.14, 3.5.4.5 | 1378069_._5_._peg_._1109 or 1378069_._5_._peg_._1232 | -
deoxyuridine:orthophosphate 2-deoxy-D-ribosyltransferase | Phosphate + Deoxyuridine ⇌ Uracil + deoxyribose-1-phosphate | cytosol | 2.4.2.1, 2.4.2.23, 2.4.2.3 | 1378069_._5_._peg_._151 or 1378069_._5_._peg_._728 | -
uracil hydro-lyase (adding D-ribose 5-phosphate;pseudouridine-5'-phosphate-forming) | Uracil + ribose-5-phosphate → H2O + Pseudouridine 5'-phosphate | cytosol | 3.2.-.-, 4.2.1.70 | 1378069_._5_._peg_._1057 and 1378069_._5_._peg_._1761 and 1378069_._5_._peg_._970 | -
UMP:diphosphate phospho-alpha-D-ribosyltransferase | Uracil + PRPP → PPi + H+ + UMP | cytosol | 2.4.2.9 | 1378069_._5_._peg_._1056 and 1378069_._5_._peg_._498 | -
Uridine:phosphate alpha-D-ribosyltransferase | Phosphate + Uridine ⇌ Uracil + Ribose 1-phosphate | cytosol | 2.4.2.2, 2.4.2.3 | 1378069_._5_._peg_._728 | -
Cytidine:orthophosphate alpha-D-ribosyltransferase | Phosphate + Cytidine ⇌ Cytosine + Ribose 1-phosphate | cytosol | 2.4.2.2 | 1378069_._5_._peg_._728 | -
(S)-dihydroorotate:fumarate oxidoreductase | O2 + S-Dihydroorotate → H2O2 + Orotate | cytosol | 1.3.3.1, 1.3.98.1 | 1378069_._5_._peg_._2766 | -
Orotidine-5'-phosphate:diphosphate phospho-alpha-D-ribosyl-transferase | PRPP + Orotate → PPi + H+ + Orotidylic acid | cytosol | 2.4.2.10 | 1378069_._5_._peg_._1048 or 1378069_._5_._peg_._2784 | -
orotidine-5'-phosphate carboxy-lyase (UMP-forming) | H+ + Orotidylic acid → CO2 + UMP | cytosol | 4.1.1.23 | 1378069_._5_._peg_._1049 | -
Cytidine aminohydrolase | H2O + H+ + Cytidine → NH3 + Uridine | cytosol | 3.5.4.5 | 1378069_._5_._peg_._1109 or 1378069_._5_._peg_._1232 | -
ATP:UDP phosphotransferase | ATP + UDP ⇌ ADP + UTP | cytosol | 2.7.4.6 | 1378069_._5_._peg_._1856 | -
UTP:L-glutamine amido-ligase (ADP-forming) | H2O + ATP + L-Glutamine + UTP → ADP + Phosphate + L-Glutamate + CTP + 2 H+ | cytosol | 6.3.4.2 | 1378069_._5_._peg_._52 or 1378069_._5_._peg_._1339 | -
UTP:cytidine 5'-phosphotransferase | UTP + Cytidine ⇌ UDP + CMP + H+ | cytosol | 2.7.1.48 | 1378069_._5_._peg_._2703 | -